One subsystem of Path2Models BMID000000142375, a genome-scale metabolic model of Mycoplasma fermentans (strain ATCC 19989 / NBRC 14854 / NCTC 10117 / PG18): 7 reactions and 3 genes.
The model assigns no subsystems; reactions are grouped by the KEGG pathway of their KEGG reaction, so a group may be only a fragment of its pathway. Arrows are two-way because the pipeline did not curate directions.

reaction | equation | compartment | EC | gene rule | PMID
5,10-Methylenetetrahydrofolate:glycine hydroxymethyltransferase | (6R)-5,10-methylenetetrahydrofolate + H2O + glycine ⇌ L-serine + (6S)-5,6,7,8-tetrahydrofolate | intracellular | 2.1.2.1 | MBIO_0176 | -
10-Formyltetrahydrofolate:L-methionyl-tRNA N-formyltransferase | (6S)-5,6,7,8-tetrahydrofolate + N-formylmethionyl-tRNA(fMet) ⇌ 10-formyltetrahydrofolate(2-) + Met-tRNA(Met) | intracellular | 2.1.2.9 | MBIO_0047 | -
5,10-Methenyltetrahydrofolate 5-hydrolase (decyclizing) | H2O + (6R)-5,10-methenyltetrahydrofolate ⇌ H(+) + 10-formyltetrahydrofolate(2-) | intracellular | 3.5.4.9, 6.3.4.3 | MBIO_0242 | -
5,10-Methylenetetrahydrofolate:D-alanine 2-hydroxymethyltransferase | D-alanine zwitterion + (6R)-5,10-methylenetetrahydrofolate + H2O ⇌ 2-methylserine zwitterion + (6S)-5,6,7,8-tetrahydrofolate | intracellular | 2.1.2.7 | MBIO_0176 | -
S-aminomethyldihydrolipoylprotein:(6S)-tetrahydrofolate aminomethyltransferase (ammonia-forming) | NH4(+) + dihydrolipoylprotein + (6R)-5,10-methylenetetrahydrofolate ⇌ (6S)-5,6,7,8-tetrahydrofolate + S(8)-aminomethyldihydrolipoylprotein | intracellular | 2.1.2.10 | MBIO_0176 | -
5,10-methylenetetrahydrofolate:NADP+ oxidoreductase | (6R)-5,10-methylenetetrahydrofolate + NADP(+) ⇌ (6R)-5,10-methenyltetrahydrofolate + NADPH | intracellular | 1.5.1.5 | MBIO_0242 | -
5,10-methylenetetrahydrofolate:NAD+ oxidoreductase | (6R)-5,10-methylenetetrahydrofolate + NAD(+) ⇌ NADH(2-) + (6R)-5,10-methenyltetrahydrofolate | intracellular | 1.5.1.15, 1.5.1.5 | MBIO_0242 | -

Genes: MBIO_0176, MBIO_0242, MBIO_0047

Subsystem: One carbon pool by folate